all_models_refined (auz107/DS_Lab): Pantothenate and CoA biosynthesis
Organism: Clostridium beijerinckii
12 reactions and 12 genes.

1. 2-dehydropantoate 2-reductase (DPR), EC 1.1.1.169
   nadp + pant-R ⇌ 2dhp + h + nadph  (cytosol)
   Genes: Cbei_1233 or Cbei_1960

2. Ketol-acid reductoisomerase (2,3-dihydroxy-3-methylbutanoate) (KARA1), EC 1.1.1.383, 1.1.1.86
   alac-S + h + nadph → 23dhmb + nadp  (cytosol)
   Genes: Cbei_0218

3. Dihydroxy-acid dehydratase (2,3-dihydroxy-3-methylbutanoate) (DHAD1), EC 4.2.1.9
   23dhmb → 3mob + h2o  (cytosol)
   Genes: Cbei_4127 or Cbei_4095 or Cbei_1510

4. 3-methyl-2-oxobutanoate hydroxymethyltransferase (MOHMT), EC 2.1.2.11
   3mob + h2o + mlthf → 2dhp + thf  (cytosol)
   Genes: Cbei_2610

5. PNTK2
   4pcys + atp → 4ppcys + adp + 4 h  (cytosol)
   Genes: Cbei_0102

6. Phosphopantothenoylcysteine decarboxylase (PPCDC), EC 4.1.1.36
   4ppcys + h → co2 + pan4p  (cytosol)
   Genes: Cbei_1143

7. PTPAT
   atp + h + pan4p ⇌ dpcoa + ppi  (cytosol)
   Genes: Cbei_1160

8. Dephospho-CoA kinase (DPCOAK), EC 2.7.1.24
   atp + dpcoa → adp + coa + h  (cytosol)
   Genes: Cbei_0802

9. PNTOLAC
   ala-B + pntolac-R → h + pnto-R  (cytosol)
   Genes: Cbei_2609

10. Pantothenate kinase (PNTK), EC 2.7.1.33
   atp + pnto-R → 4ppan + adp + h  (cytosol)
   Genes: Cbei_0102

11. Phosphopantothenate-cysteine ligase (PPNCL2), EC 6.3.2.5
   4ppan + ctp + cys-L → 4ppcys + cmp + h + ppi  (cytosol)
   Genes: Cbei_1143

12. 4'-Phosphopantothenate:L-cysteine ligase (PPNCL3), EC 6.3.2, 6.3.2.5
   4ppan + atp + cys-L → 4ppcys + amp + h + ppi  (cytosol)
   Genes: Cbei_1143